One subsystem of Path2Models BMID000000140931, a genome-scale metabolic model of Elusimicrobium minutum (strain Pei191): 51 reactions and 54 genes.
The model assigns no subsystems; reactions are grouped by the KEGG pathway of their KEGG reaction, so a group may be only a fragment of its pathway. Arrows are two-way because the pipeline did not curate directions.

- UDP + ADP <-> ATP + UMP(2-) in the intracellular. ATP:UMP phosphotransferase (EC 2.7.4.14, 2.7.4.22, 2.7.4.25, 2.7.4.4), encoded by Emin_0707 or Emin_0544 or MetaCyc_GHM0_732_MONOMER or MetaCyc_GHM0_568_MONOMER.
- uracil + 5-phosphoribosyl diphosphate <-> diphosphate(3-) + UMP(2-) in the intracellular. UMP:diphosphate phospho-alpha-D-ribosyltransferase (EC 2.4.2.9), encoded by Emin_0724 or MetaCyc_GHM0_751_MONOMER.
- orotate + 5-phosphoribosyl diphosphate <-> diphosphate(3-) + orotidine 5'-phosphate(3-) in the intracellular. Orotidine-5'-phosphate:diphosphate phospho-alpha-D-ribosyl-transferase (EC 2.4.2.10), encoded by Emin_0417 or MetaCyc_GHM0_435_MONOMER or MetaCyc_GHM0_1380_MONOMER.
- H(+) + orotidine 5'-phosphate(3-) <-> CO(2) + UMP(2-) in the intracellular. orotidine-5'-phosphate carboxy-lyase (UMP-forming) (EC 4.1.1.23), encoded by Emin_0730 or MetaCyc_GHM0_757_MONOMER.
- H(+) + diphosphate(3-) + UMP(2-) <-> UTP (3-) + H2O in the intracellular. Uridine triphosphate pyrophosphohydrolase (EC 3.1.3.31, 3.1.4.1, 3.6.1.19, 3.6.1.23, 3.6.1.8, 3.6.1.9), encoded by Emin_0060 or Emin_1305.
- diphosphate(3-) + A 3'-phosphopolynucleotide <-> UTP (3-) + A 3'-phosphopolynucleotide in the intracellular. UTP:RNA uridylyltransferase (EC 2.7.7.48, 2.7.7.52, 2.7.7.6), encoded by Emin_1390 or Emin_1427 or Emin_1428.
- UDP + A 3'-phosphopolynucleotide <-> A 3'-phosphopolynucleotide + phosphate in the intracellular. polyribonucleotide:phosphate uridylyltransferase (EC 2.7.7.8), encoded by Emin_1167.
- A 3'-phosphopolynucleotide + CTP(3-) <-> diphosphate(3-) + A 3'-phosphopolynucleotide in the intracellular. CTP:RNA cytidylyltransferase (DNA-directed) (EC 2.7.7.48, 2.7.7.6), encoded by Emin_1390 or Emin_1427 or Emin_1428.
- CDP + A 3'-phosphopolynucleotide <-> A 3'-phosphopolynucleotide + phosphate in the intracellular. polyribonucleotide:phosphate cytidylyltransferase (EC 2.7.7.8), encoded by Emin_1167.
- diphosphate(3-) + DNA <-> dCTP(3-) + DNA in the intracellular. Deoxycytidine triphosphate:DNA deoxynucleotidyltransferase (DNA-directed) (EC 2.7.7.7), encoded by Emin_0003 or Emin_0203 or Emin_0212 or Emin_0497 or Emin_1339 or Emin_1460 or Emin_1468.
- thioredoxin + CTP(3-) <-> thioredoxin disulfide + H2O + dCTP(3-) in the intracellular. 2'-Deoxyuridine 5'-triphosphate:oxydized-thioredoxin 2'-oxidoreductase (EC 1.17.4.2), encoded by Emin_1054 or Emin_1190.
- H(+) + ATP + dCDP <-> dCTP(3-) + ADP in the intracellular. ATP:dCDP phosphotransferase (EC 2.7.4.6), encoded by Emin_1527 or MetaCyc_GHM0_1573_MONOMER.
- H(+) + H2O + dCTP(3-) <-> NH4(+) + dUTP(3-) in the intracellular. dCTP aminohydrolase (EC 3.5.4.13, 3.5.4.14), encoded by MetaCyc_GHM0_578_MONOMER.
- thioredoxin disulfide + H2O + dUTP(3-) <-> UTP (3-) + thioredoxin in the intracellular. 2'-Deoxyuridine 5'-triphosphate:oxydized-thioredoxin 2'-oxidoreductase (EC 1.17.4.2), encoded by Emin_1054 or Emin_1190.
- H(+) + thioredoxin disulfide + NADPH <-> thioredoxin + NADP(+) in the intracellular. NADPH:oxidized-thioredoxin oxidoreductase (EC 1.6.4.5, 1.8.1.9), encoded by Emin_0603 or MetaCyc_GHM0_627_MONOMER.
- H(+) + (6R)-5,10-methylenetetrahydrofolate + dUMP + NADPH <-> dTMP + NADP(+) + (6S)-5,6,7,8-tetrahydrofolate in the intracellular. 5,10-methylenetetrahydrofolate,NADPH:dUMP C-methyltransferase (EC 2.1.1.148), encoded by Emin_0062 or MetaCyc_GHM0_63_MONOMER.
- dTDP + ADP <-> dTMP + ATP in the intracellular. ATP:dTMP phosphotransferase (EC 2.7.4.12, 2.7.4.9), encoded by Emin_1461 or MetaCyc_GHM0_1504_MONOMER.
- H(+) + dTMP + ADP <-> ATP + thymidine in the intracellular. ATP:thymidine 5'-phosphotransferase (EC 2.7.1.21), encoded by Emin_1019 or MetaCyc_GHM0_1053_MONOMER.
- thymidine + phosphate <-> thymine + 2-deoxy-alpha-D-ribose 1-phosphate(2-) in the intracellular. thymidine:phosphate deoxy-alpha-D-ribosyltransferase (EC 2.4.2.2, 2.4.2.4), no gene assigned.
- 2'-deoxyuridine + phosphate <-> uracil + 2-deoxy-alpha-D-ribose 1-phosphate(2-) in the intracellular. deoxyuridine:orthophosphate 2-deoxy-D-ribosyltransferase (EC 2.4.2.1, 2.4.2.2, 2.4.2.23, 2.4.2.4), encoded by Emin_0630.
- uridine + phosphate <-> uracil + alpha-D-ribose 1-phosphate(2-) in the intracellular. Uridine:phosphate alpha-D-ribosyltransferase (EC 2.4.2.2, 2.4.2.3), no gene assigned.
- H(+) + H2O + cytosine <-> NH4(+) + uracil in the intracellular. Cytosine aminohydrolase (EC 3.5.4.1), encoded by MetaCyc_GHM0_109_MONOMER.
- 2 H(+) + CTP(3-) + ADP + phosphate <-> UTP (3-) + NH4(+) + ATP in the intracellular. UTP:ammonia ligase (ADP-forming) (EC 6.3.4.2), encoded by Emin_0904.
- H(+) + H2O + dCMP(2-) <-> NH4(+) + dUMP in the intracellular. dCMP aminohydrolase (EC 3.5.4.12, 3.5.4.14), encoded by Emin_1174 or MetaCyc_GHM0_1209_MONOMER.
- H2O + dUTP(3-) <-> H(+) + diphosphate(3-) + dUMP in the intracellular. dUTP nucleotidohydrolase (EC 3.6.1.19, 3.6.1.23), encoded by Emin_0554 or Emin_0060 or Emin_1305 or MetaCyc_GHM0_578_MONOMER.
- dUDP + ADP <-> dUMP + ATP in the intracellular. ATP:dUMP phosphotransferase (EC 2.7.4.14, 2.7.4.22, 2.7.4.25, 2.7.4.4, 2.7.4.9, 2.7.4.-), encoded by Emin_1461.
- H(+) + dUMP + ADP <-> ATP + 2'-deoxyuridine in the intracellular. ATP:deoxyuridine 5'-phosphotransferase (EC 2.7.1.21, 2.7.1.76), encoded by Emin_1019 or MetaCyc_GHM0_1053_MONOMER.
- H(+) + H2O + 2'-deoxycytidine <-> NH4(+) + 2'-deoxyuridine in the intracellular. Deoxycytidine aminohydrolase (EC 3.5.4.14, 3.5.4.5), no gene assigned.
- H(+) + H2O + cytidine <-> NH4(+) + uridine in the intracellular. Cytidine aminohydrolase (EC 3.5.4.5), no gene assigned.
- H(+) + uridine + GTP <-> H(+) + GDP(2-) + UMP(2-) in the intracellular. GTP:uridine 5'-phosphotransferase (EC 2.7.1.48), no gene assigned.
- H(+) + cytidine + GTP <-> H(+) + GDP(2-) + CMP in the intracellular. GTP:cytidine 5'-phosphotransferase (EC 2.7.1.-, 2.7.1.48), no gene assigned.
- H(+) + ADP + UMP(2-) <-> uridine + ATP in the intracellular. ATP:uridine 5'-phosphotransferase (EC 2.7.1.48), no gene assigned.
- (6R)-5,10-methylenetetrahydrofolate + dUMP <-> dTMP + dihydrofolate(2-) in the intracellular. 5,10-Methylenetetrahydrofolate:dUMP C-methyltransferase (EC 2.1.1.45), no gene assigned.
- diphosphate(3-) + DNA <-> dTTP(3-) + DNA in the intracellular. deoxythymidine triphosphate:DNA deoxynucleotidyltransferase (DNA-directed) (EC 2.7.7.7), encoded by Emin_0003 or Emin_0203 or Emin_0212 or Emin_0497 or Emin_1339 or Emin_1460 or Emin_1468.
- H(+) + dTDP + ATP <-> dTTP(3-) + ADP in the intracellular. ATP:dTDP phosphotransferase (EC 2.7.4.6), encoded by Emin_1527 or MetaCyc_GHM0_1573_MONOMER.
- H(+) + UDP + ATP <-> UTP (3-) + ADP in the intracellular. ATP:UDP phosphotransferase (EC 2.7.4.6), encoded by Emin_1527 or MetaCyc_GHM0_1573_MONOMER.
- 2 H(+) + CTP(3-) + ADP + L-glutamate + phosphate <-> UTP (3-) + H2O + ATP + L-glutamine zwitterion in the intracellular. UTP:L-glutamine amido-ligase (ADP-forming) (EC 6.3.4.2), encoded by Emin_0904 or MetaCyc_GHM0_938_MONOMER.
- H2O + 2 ATP + L-glutamine zwitterion + bicarbonate <-> 2 H(+) + carbamoyl phosphate(2-) + 2 ADP + L-glutamate + phosphate in the intracellular. hydrogen-carbonate:L-glutamine amido-ligase (ADP-forming, carbamate-phosphorylating) (EC 6.3.5.5), encoded by Emin_1032 or Emin_1033 or MetaCyc_GHM0_1066_MONOMER or MetaCyc_GHM0_1067_MONOMER.
- H(+) + N-carbamoyl-L-aspartate(2-) + phosphate <-> carbamoyl phosphate(2-) + L-aspartate(1-) in the intracellular. carbamoyl-phosphate:L-aspartate carbamoyltransferase (EC 2.1.3.2), encoded by Emin_0725 or MetaCyc_GHM0_752_MONOMER.
- thioredoxin + CDP <-> thioredoxin disulfide + H2O + dCDP in the intracellular. 2'-Deoxycytidine diphosphate:oxidized-thioredoxin 2'-oxidoreductase (EC 1.17.4.1), no gene assigned.
- dCDP + ADP <-> dCMP(2-) + ATP in the intracellular. ATP:dCMP phosphotransferase (EC 2.7.4.14, 2.7.4.25, 2.7.4.-), encoded by Emin_0544 or MetaCyc_GHM0_568_MONOMER.
- H2O + dCDP <-> H(+) + dCMP(2-) + phosphate in the intracellular. dCDP nucleotidohydrolase (EC 3.6.1.12, 3.6.1.15, 3.6.1.19, 3.6.1.6, 3.6.1.9), encoded by Emin_0544.
- thioredoxin + UDP <-> thioredoxin disulfide + H2O + dUDP in the intracellular. 2'-Deoxyuridine 5'-diphosphate:oxidized-thioredoxin 2'-oxidoreductase (EC 1.17.4.1), no gene assigned.
- H(+) + ATP + dUDP <-> dUTP(3-) + ADP in the intracellular. ATP:dUDP phosphotransferase (EC 2.7.4.6), encoded by Emin_1527.
- orotate + succinate(2-) <-> (S)-dihydroorotate + fumarate(2-) in the intracellular. (S)-dihydroorotate:fumarate oxidoreductase (EC 1.3.98.1), encoded by Emin_0729 or MetaCyc_GHM0_756_MONOMER.
- H2O + (S)-dihydroorotate <-> H(+) + N-carbamoyl-L-aspartate(2-) in the intracellular. (S)-dihydroorotate amidohydrolase (EC 3.5.2.3), encoded by Emin_0726 or MetaCyc_GHM0_753_MONOMER.
- orotate + a quinol <-> a quinone + (S)-dihydroorotate in the intracellular. (S)-dihydroorotate:quinone oxidoreductase (EC 1.3.5.2), encoded by Emin_0729.
- H(+) + NADH(2-) + orotate <-> (S)-dihydroorotate + NAD(+) in the intracellular. (S)-dihydroorotate:NAD+ oxidoreductase (EC 1.3.1.14, 1.3.3.2, 1.3.99.11), encoded by Emin_0729 or MetaCyc_GHM0_756_MONOMER.
- H(+) + CDP + ATP <-> CTP(3-) + ADP in the intracellular. ATP:CDP phosphotransferase (EC 2.7.4.3, 2.7.4.6), encoded by Emin_1527 or MetaCyc_GHM0_1573_MONOMER.
- CDP + ADP <-> ATP + CMP in the intracellular. ATP:CMP phosphotransferase (EC 2.7.4.14, 2.7.4.25, 2.7.4.3), encoded by Emin_0544 or MetaCyc_GHM0_568_MONOMER.
- H(+) + CMP + ADP <-> ATP + cytidine in the intracellular. ATP:cytidine 5'-phosphotransferase (EC 2.7.1.-, 2.7.1.48, 2.7.1.76), no gene assigned.

Subsystem: Pyrimidine metabolism